One subsystem of GCA_040096145.1 (dienerlab/2026_strain_course), a genome-scale metabolic model of an organism or community that the file does not name: 3 reactions and 1 gene.

- NH3 + ATP + L-Glutamate => Phosphate + H+ + ADP + L-Glutamine in the cytosol. L-Glutamate:ammonia ligase (ADP-forming) (EC 6.3.1.2), encoded by JBBMFH010000019_1_89.
- NH3 + ATP + Undecaprenyl-diphospho-N-acetylmuramoyl-(N-acetylglucosamine)-L-alanyl-D-glutamyl-L-lysyl-D-alanyl-D-alanine => Phosphate + H+ + ADP + Undecaprenyl-diphospho-N-acetylmuramoyl-(N-acetylglucosamine)-L-alanyl-D-glutaminyl-L-lysyl-D-alanyl-D-alanine in the cytosol. glutamine synthetase, putative (EC 6.3.1.2), encoded by JBBMFH010000019_1_89.
- NH3 + ATP + Undecaprenyl-diphospho-N-acetylmuramoyl--N-acetylglucosamine-L-ala-D-glu-meso-2-6-diaminopimeloyl-D-ala-D-ala => Phosphate + H+ + ADP + Undecaprenyl-diphospho-N-acetylmuramoyl-(N-acetylglucosamine)-L-alanyl-D-glutaminyl-meso-2,6-diaminopimeloyl-D-alanyl-D-alanine in the cytosol. glutamine synthetase, putative (EC 6.3.1.2), encoded by JBBMFH010000019_1_89.

Subsystem: L-glutamine biosynthesis I